Pathway: Vitamin B6 metabolism - Microcystis sp. BLCC-F210
KEGG pathway mibl00750
Organism: Microcystis sp. BLCC-F210 (Prokaryotes > Bacteria > Cyanobacteriota > Microcystis)
Projected from a reference pathway through KEGG orthologs, so not all of it need apply to this organism.
Only part of this genome's gene assignments is listed here.
Class: Metabolism > Metabolism of cofactors and vitamins

[Reactions]
* Pyridoxine phosphate => Pyridoxal phosphate. Pyridoxine phosphate + Oxygen <=> Hydrogen peroxide + Pyridoxal phosphate (R00278, EC 1.4.3.5). Catalysed by pyridoxamine 5'-phosphate oxidase: pdxH (ACE3JL_14355).
* O-Phospho-4-hydroxy-L-threonine => 4-Hydroxy-L-threonine. O-Phospho-4-hydroxy-L-threonine + H2O <=> 4-Hydroxy-L-threonine + Orthophosphate (R05086, EC 4.2.3.1). Catalysed by threonine synthase: thrC (ACE3JL_13980), thrC (ACE3JL_14425).
* Pyridoxine <=> Pyridoxal. Pyridoxine + Oxygen <=> Pyridoxal + Hydrogen peroxide (R01711, EC 1.4.3.5). Catalysed by pyridoxamine 5'-phosphate oxidase: pdxH.
* Pyridoxamine phosphate => Pyridoxal phosphate. Pyridoxamine phosphate + H2O + Oxygen <=> Pyridoxal phosphate + Ammonia + Hydrogen peroxide (R00277, EC 1.4.3.5). Catalysed by pyridoxamine 5'-phosphate oxidase: pdxH.
* Pyridoxamine <=> Pyridoxal. Pyridoxamine + H2O + Oxygen <=> Pyridoxal + Ammonia + Hydrogen peroxide (R01710, EC 1.4.3.5). Catalysed by pyridoxamine 5'-phosphate oxidase: pdxH.
